AGORA 1.03 Citrobacter amalonaticus Y19: Aminobenzoate degradation
Organism: Citrobacter amalonaticus Y19
3 reactions and 4 genes.

- 4-hydroxybenzoate + H+ ⇌ CO2 + Phenol in the cytosol. 4 hydroxybenzoate carboxy lyase phenol forming, encoded by g.240294.CDS.4540.
- 4-nitrophenyl phosphate(2-) + H2O → H+ + phosphate + 4-Hydroxynitrobenzene, p-Nitrophenol in the cytosol. 4-Nitrophenyl phosphate phosphohydrolase, encoded by g.240294.CDS.4593.
- Benzamide + H2O → benzoate + Ammonium in the cytosol. Acylamide aminohydrolase, encoded by g.240294.CDS.1766 or g.240294.CDS.2830.